Nucleotide interconversion in Anaerotruncus colihominis DSM 17241
Subsystem of Anaerotruncus colihominis DSM 17241 (cgj-tang/MAMBO_MCMC_run), a genome-scale metabolic model of Anaerotruncus colihominis DSM 17241. It holds 15 reactions and 9 genes.
The model file names no subsystems; reactions are grouped by the subsystem or pathway that their identifiers have in BiGG, VMH, KEGG or MetaCyc, so a group may be only a fragment of its pathway.

- 2',3'-cyclic UMP(1-) + H2O → 3'-UMP(2-) + H+ in the cytosol. 2,3-Cyclic UMP 3-nucleotidohydrolase (EC 3.1.4.16), encoded by 0000000.0.peg.1749 [g1] or 0000000.0.peg.697 [g2].
- 2,3-Cyclic CMP + H2O → 3-cmp + H+ in the cytosol. 2,3-Cyclic CMP 3-nucleotidohydrolase (EC 3.1.4.16), encoded by 0000000.0.peg.1749 [g1] or 0000000.0.peg.697 [g2].
- 2,3-Cyclic AMP + H2O → 3'-AMP(2-) + H+ in the cytosol. 2,3-Cyclic AMP 3-nucleotidohydrolase (EC 3.1.4.16), encoded by 0000000.0.peg.1749 [g1] or 0000000.0.peg.697 [g2].
- 2,3-Cyclic GMP + H2O → 3-GMP + H+ in the cytosol. 2,3-Cyclic GMP 3-nucleotidohydrolase (EC 3.1.4.16), encoded by 0000000.0.peg.1749 [g1] or 0000000.0.peg.697 [g2].
- AMP + dTTP ⇌ ADP + dTDP in the cytosol. adenylate kinase (dTTP), encoded by 445972.6.peg.248 [g52].
- AMP + dUTP ⇌ ADP + dUDP in the cytosol. adenylate kinase (dUTP), encoded by 445972.6.peg.248 [g52].
- ATP + dUMP ⇌ ADP + dUDP in the cytosol. ATP:dUMP phosphotransferase (EC 3.2.1.18), encoded by 0000000.0.peg.2044 [g653].
- AMP + CTP ⇌ ADP + CDP in the cytosol. adenylate kinase (CTP), encoded by 445972.6.peg.248 [g52].
- AMP + dATP ⇌ ADP + dADP in the cytosol. adenylate kinase (dATP), encoded by 445972.6.peg.248 [g52].
- ATP + dAMP(2-) ⇌ ADP + dADP in the cytosol. ATP:AMP phosphotransferase Purine metabolism EC:2.7.4.11, encoded by 0000000.0.peg.248 [g53].
- AMP + dCTP ⇌ ADP + dCDP in the cytosol. adenylate kinase (dCTP), encoded by 445972.6.peg.248 [g52].
- AMP + dGTP ⇌ ADP + dGDP in the cytosol. adenylate kinase (dGTP), encoded by 445972.6.peg.248 [g52].
- Cytidine + ITP(3-) → CMP + H+ + IDP(3-) in the cytosol. ITPcytidine 5-phosphotransferase (EC 2.7.4.14), encoded by 0000000.0.peg.1827 [g166] or 0000000.0.peg.2520 [g167] or 0000000.0.peg.706 [g168].
- Cytidine + UTP → CMP + H+ + UDP in the cytosol. UTPcytidine 5-phosphotransferase (EC 2.7.1.48), encoded by 0000000.0.peg.2780 [g165].
- AMP + UTP ⇌ ADP + UDP in the cytosol. Uridine triphosphate:AMP phosphotransferase (EC 2.7.4.10), encoded by 445972.6.peg.248 [g52].